AGORA 1.03 Coprococcus catus GD/7: beta-Alanine metabolism
Organism: Coprococcus catus GD/7
4 reactions and 4 genes.

1. Aminobutyraldehyde Dehydrogenase, EC 1.2.1.-, 1.2.1.19, 1.2.1.3
   4-Aminobutanal + H2O + NAD+ => 4-Aminobutanoate + 2 H+ + NADH  (cytosol)
   Genes: g.3102.peg.2828 or g.3102.peg.2643

2. 4-Aminobutyraldehyde:nad[c]+ oxidoreductase
   4-Aminobutanal + H2O + NADP+ <=> 4-Aminobutanoate + 2 H+ + NADPH  (cytosol)
   Genes: g.3102.peg.2828

3. Aspartate 1-Decarboxylase, EC 4.1.1.11, 4.1.1.15
   L-aspartate(1-) + H+ => beta-alanine + CO2  (cytosol)
   Genes: g.3102.peg.2895 or g.3102.peg.567

4. Beta-Aminopropion Aldehyde:NAD+ Oxidoreductase
   beta-Aminopropion aldehyde + H2O + NAD+ => beta-alanine + 2 H+ + NADH  (cytosol)
   Genes: g.3102.peg.2828

Genes: g.3102.peg.2828, g.3102.peg.2643, g.3102.peg.2895, g.3102.peg.567